Tyrosine metabolism in Enterococcus faecium Aus0004
Subsystem of AGORA2 Enterococcus faecium Aus0004, a genome-scale metabolic model of Enterococcus faecium Aus0004, version 2.01. It holds 8 reactions and 22 genes.

1. 3, 4-Dihydroxyphenylethyleneglycol:NAD+ Oxidoreductase, EC 1.1.1.1
   3,4-Dihydroxymandelaldehyde + H+ + NADH <=> 3,4-Dihydroxyphenylethyleneglycol + NAD+  (cytosol)
   Genes: WP_002340552.1 or EFAU004_RS01175 or E6A31_RS07065 [WP_002321677.1] or E6A31_RS07060 [WP_002296645.1] or WP_002287572.1 or E6A31_RS00955 [WP_002294206.1] or EFAU004_RS11515 or E6A31_RS02965 [WP_002287048.1]

2. 3-Hydroxy-L-Tyrosine Carboxy-Lyase, EC 4.1.1.28
   L-dopa + H+ => CO2 + Dopamine  (cytosol)
   Genes: 1155766.14.349.peg or 1155766.14.413.peg

3. prephenate dehydrogenase, EC 1.3.1.12
   NAD+ + Prephenate => 3-(4-hydroxyphenyl)pyruvate + CO2 + NADH  (cytosol)
   Genes: 1155766.14.1634_15.peg

4. 4-Hydroxyphenylpyruvate:oxygen oxidoreductase (decarboxylating)
   2 3-(4-hydroxyphenyl)pyruvate + O2 => 2 4-hydroxyphenylacetate + 2 CO2  (cytosol)
   Genes: EFAU004_RS00120 or spxB [WP_002288384.1]

5. Tyrosine Transaminase, EC 2.6.1.1, 2.6.1.5, 2.6.1.57, 2.6.1.9
   2-Oxoglutarate + L-tyrosine <=> 3-(4-hydroxyphenyl)pyruvate + L-glutamate  (cytosol)
   Genes: 1155766.14.1992_21.peg or 1155766.14.2166_21.peg or 1155766.14.486_18.peg or 1155766.14.561_21.peg

6. PrephenateNADP+ oxidoreductase(decarboxylating), EC 1.3.1.13
   NADP+ + Prephenate => 3-(4-hydroxyphenyl)pyruvate + CO2 + NADPH  (cytosol)
   Genes: EFAU004_RS07915 or E6A31_RS07455 [WP_002289140.1]

7. ATP:[protein]-L-tyrosine O-phosphotransferase (receptor-type)
   ATP + H+ + Protein tyrosine <=> Protein Tyrosine Phosphate + ADP  (cytosol)
   Genes: E6A31_RS05510 [WP_002297127.1] or E6A31_RS01950 [WP_002286275.1] or E6A31_RS05515 [WP_002297125.1]

8. L-Tyrosine Carboxy-Lyase, EC 4.1.1.25, 4.1.1.28
   H+ + L-tyrosine => CO2 + Tyramine  (cytosol)
   Genes: 1155766.14.349.peg or 1155766.14.413.peg

Genes: WP_002340552.1, EFAU004_RS01175, E6A31_RS07065, E6A31_RS07060, WP_002287572.1, E6A31_RS00955, EFAU004_RS11515, E6A31_RS02965, EFAU004_RS00120, spxB, 1155766.14.349.peg, 1155766.14.413.peg, 1155766.14.1634_15.peg, EFAU004_RS07915, E6A31_RS07455, E6A31_RS05510, E6A31_RS01950, E6A31_RS05515, 1155766.14.1992_21.peg, 1155766.14.2166_21.peg, 1155766.14.486_18.peg, 1155766.14.561_21.peg